Listeria_monocytogenes_SLCC_7179 (opencobra/cobratoolbox): Glycolysis/gluconeogenesis
Organism: Listeria monocytogenes
30 reactions and 38 genes.

1. 6-phospho-beta-glucosidase (6PHBG), EC 3.2.1.86
   H2O + Salicin 6-phosphate => 2-(Hydroxymethyl)phenol + D-Glucose 6-phosphate  (cytosol)
   Genes: 879090.7.peg.257 or 879090.7.peg.268 or 879090.7.peg.901 or 879090.7.peg.514 or 879090.7.peg.499 or 879090.7.peg.310 or 879090.7.peg.719 or 879090.7.peg.2759 or 879090.7.peg.2748 or 879090.7.peg.19

2. alpha-D-Glucose 6-phosphate ketol-isomerase (G6PI), EC 5.1.3.15, 5.3.1.9
   D-Glucose 6-phosphate <=> beta-D-glucose 6-phosphate  (cytosol)
   Genes: 879090.7.peg.2286

3. beta-D-Glucose 6-phosphate ketol-isomerase (G6PI3), EC 5.3.1.9
   beta-D-glucose 6-phosphate <=> D-Fructose 6-phosphate  (cytosol)
   Genes: 879090.7.peg.2286

4. Phosphofructokinase (PFK), EC 2.7.1.11
   ATP + D-Fructose 6-phosphate => ADP + D-Fructose 1,6-bisphosphate + H+  (cytosol)
   Genes: 879090.7.peg.1548

5. Fructose-Bisphosphate Aldolase (FBA), EC 4.1.2.13
   D-Fructose 1,6-bisphosphate <=> Dihydroxyacetone phosphate + Glyceraldehyde 3-phosphate  (cytosol)
   Genes: 879090.7.peg.2116 or 879090.7.peg.2475

6. Triose-Phosphate Isomerase (TPI), EC 5.3.1.1
   Dihydroxyacetone phosphate <=> Glyceraldehyde 3-phosphate  (cytosol)
   Genes: 879090.7.peg.2373 or 879090.7.peg.337

7. Glyceraldehyde-3-Phosphate Dehydrogenase (GAPD), EC 1.2.1.12, 1.2.1.59
   Glyceraldehyde 3-phosphate + NAD+ + phosphate <=> 3-Phospho-D-glyceroyl phosphate + H+ + NADH  (cytosol)
   Genes: 879090.7.peg.2375

8. Phosphoglycerate Kinase (PGK), EC 2.7.2.3
   3-Phospho-D-glycerate + ATP <=> 3-Phospho-D-glyceroyl phosphate + ADP  (cytosol)
   Genes: 879090.7.peg.2374

9. Fructose-Bisphosphatase (FBP), EC 3.1.3.11
   D-Fructose 1,6-bisphosphate + H2O => D-Fructose 6-phosphate + phosphate  (cytosol)
   Genes: 879090.7.peg.810

10. Glucose-6-Phosphate Isomerase (PGI), EC 5.3.1.9
   D-Glucose 6-phosphate <=> D-Fructose 6-phosphate  (cytosol)
   Genes: 879090.7.peg.2286

11. phosphoglucomutase (PGMT2)
   beta D-Glucose 1-phosphate <=> beta-D-glucose 6-phosphate  (cytosol)
   Genes: 879090.7.peg.2816

12. Phosphoglucomutase (PGMT), EC 5.4.2.2, 5.4.2.5, 5.4.2.8
   D-Glucose 1-phosphate <=> D-Glucose 6-phosphate  (cytosol)

13. Salicin 6 phosphate glucohydrolase (6PHBG2)
   H2O + Salicin 6-phosphate => 2-(Hydroxymethyl)phenol + beta-D-glucose 6-phosphate  (cytosol)
   Genes: 879090.7.peg.257 or 879090.7.peg.268 or 879090.7.peg.901 or 879090.7.peg.514 or 879090.7.peg.499 or 879090.7.peg.310 or 879090.7.peg.719 or 879090.7.peg.2759 or 879090.7.peg.2748 or 879090.7.peg.19

14. Arbutin 6-phosphate glucohydrolase (AB6PGH), EC 3.2.1.86
   Arbutin 6-phosphate + H2O => D-Glucose 6-phosphate + Hydroquinone  (cytosol)
   Genes: 879090.7.peg.257 or 879090.7.peg.268 or 879090.7.peg.901 or 879090.7.peg.514 or 879090.7.peg.499 or 879090.7.peg.310 or 879090.7.peg.719 or 879090.7.peg.2759 or 879090.7.peg.2748 or 879090.7.peg.19

15. Arbutin 6-phosphate glucohydrolase (AB6PGH2)
   Arbutin 6-phosphate + H2O => beta-D-glucose 6-phosphate + Hydroquinone  (cytosol)
   Genes: 879090.7.peg.257 or 879090.7.peg.268 or 879090.7.peg.901 or 879090.7.peg.514 or 879090.7.peg.499 or 879090.7.peg.310 or 879090.7.peg.719 or 879090.7.peg.2759 or 879090.7.peg.2748 or 879090.7.peg.19

16. alcohol dehydrogenase (ethanol) (ALCD2x), EC 1.1.1.1, 1.1.1.71
   ethanol + NAD+ <=> acetaldehyde + H+ + NADH  (cytosol)
   Genes: 879090.7.peg.1611 or 879090.7.peg.1141 or 879090.7.peg.754

17. 6-phospho-beta-glucosidase (BGLA1)
   6-Phospho-beta-D-glucosyl-(1,4)-D-glucose + H2O => D-Glucose 6-phosphate + D-glucose  (cytosol)
   Genes: 879090.7.peg.257 or 879090.7.peg.268 or 879090.7.peg.901 or 879090.7.peg.514 or 879090.7.peg.499 or 879090.7.peg.310 or 879090.7.peg.719 or 879090.7.peg.2759 or 879090.7.peg.2748 or 879090.7.peg.19

18. aldose 1-epimerase (glucose), reversible (GALM1r)
   beta D-glucose <=> D-glucose  (cytosol)
   Genes: 879090.7.peg.2392

19. Hexokinase (D-Glucose:ATP) (HEX1), EC 2.7.1.1, 2.7.1.2
   ATP + D-glucose => ADP + D-Glucose 6-phosphate + H+  (cytosol)
   Genes: 879090.7.peg.1313

20. Enolase (ENO), EC 4.2.1.11
   D-Glycerate 2-phosphate <=> H2O + Phosphoenolpyruvate  (cytosol)
   Genes: 879090.7.peg.2371

21. Pyruvate Kinase (PYK), EC 2.7.1.40
   ADP + H+ + Phosphoenolpyruvate => ATP + pyruvate  (cytosol)
   Genes: 879090.7.peg.1547

22. L-Lactate Dehydrogenase (LDH_L), EC 1.1.1.27
   (S)-lactate + NAD+ <=> H+ + NADH + pyruvate  (cytosol)
   Genes: 879090.7.peg.1510 or 879090.7.peg.1643 or 879090.7.peg.208

23. pyruvate dehydrogenase (lipoamide) (PDHa), EC 1.2.4.1
   H+ + lipoamide + pyruvate => S-Acetyldihydrolipoamide + CO2  (cytosol)

24. pyruvate dehydrogenase (dihydrolipoamide) reversible (PDHbr), EC 2.3.1.12, 2.3.1.168
   S-Acetyldihydrolipoamide + CoA <=> Acetyl-CoA + dihydrolipoamide  (cytosol)
   Genes: 879090.7.peg.1040

25. pyruvate dehydrogenase (dihydrolipoamide dehydrogenase) (PDHc)
   dihydrolipoamide + NAD+ => H+ + lipoamide + NADH  (cytosol)
   Genes: 879090.7.peg.1345 or 879090.7.peg.1041

26. Pyruvate,phosphate dikinase. (PPDK), EC 2.7.9.1
   ATP + phosphate + pyruvate => AMP + H+ + Phosphoenolpyruvate + Diphosphate  (cytosol)
   Genes: 879090.7.peg.1843

27. fructose-1-phosphate kinase (FRUK), EC 2.7.1.56
   ATP + D-Fructose 1-phosphate => ADP + D-Fructose 1,6-bisphosphate + H+  (cytosol)
   Genes: 879090.7.peg.2075

28. ATPD-glucose 6-phosphotransferase (HEXb)
   ATP + beta D-glucose => ADP + beta-D-glucose 6-phosphate + H+  (cytosol)
   Genes: 879090.7.peg.1313

29. Phosphofructokinase (PFK_2), EC 2.7.1.11, 2.7.1.144, 2.7.1.56
   ATP + D-Tagatose 6-phosphate => ADP + H+ + D-Tagatose 1,6-biphosphate  (cytosol)
   Genes: 879090.7.peg.1548 or (879090.7.peg.2075 and (879090.7.peg.2075 or 879090.7.peg.2255))

30. Phosphoglycerate Mutase (PGM), EC 5.4.2.1, 5.4.2.11, 5.4.2.12
   D-Glycerate 2-phosphate <=> 3-Phospho-D-glycerate  (cytosol)
   Genes: 879090.7.peg.2188 or 879090.7.peg.2372